Cardiolipin Biosynthesis CL(20:4(5Z,8Z,11Z,14Z)/22:5(4Z,7Z,10Z,13Z,16Z)/22:6(4Z,7Z,10Z,13Z,16Z,19Z)/22:5(4Z,7Z,10Z,13Z,16Z)) (SMP0072182, PW073198)

Organism: Mus musculus
Category: Metabolic

Description:
Cardiolipin (CL) is an important component of the inner mitochondrial membrane where it constitutes about 20% of the total lipid composition. It is essential for the optimal function of numerous enzymes that are involved in mitochondrial energy metabolism (Wikipedia). Cardiolipin biosynthesis occurs mainly in the mitochondria, but there also exists an alternative synthesis route for CDP-diacylglycerol that takes place in the endoplasmic reticulum. This second route may supplement this pathway. All membrane-localized enzymes are coloured dark green in the image. First, dihydroxyacetone phosphate (or glycerone phosphate) from glycolysis is used by the cytosolic enzyme glycerol-3-phosphate dehydrogenase [NAD(+)] to synthesize sn-glycerol 3-phosphate. Second, the mitochondrial outer membrane enzyme glycerol-3-phosphate acyltransferase esterifies an acyl-group to the sn-1 position of sn-glycerol 3-phosphate to form 1-acyl-sn-glycerol 3-phosphate (lysophosphatidic acid or LPA). Third, the enzyme 1-acyl-sn-glycerol-3-phosphate acyltransferase converts LPA into phosphatidic acid (PA or 1,2-diacyl-sn-glycerol 3-phosphate) by esterifying an acyl-group to the sn-2 position of the glycerol backbone. PA is then transferred to the inner mitochondrial membrane to continue cardiolipin synthesis. Fourth, magnesium-dependent phosphatidate cytidylyltransferase catalyzes the conversion of PA into CDP-diacylglycerol. Fifth, CDP-diacylglycerol--glycerol-3-phosphate 3-phosphatidyltransferase synthesizes phosphatidylglycerophosphate (PGP). Sixth, phosphatidylglycerophosphatase and protein-tyrosine phosphatase dephosphorylates PGP to form phosphatidylglycerol (PG). Last, cardiolipin synthase catalyzes the synthesis of cardiolipin by transferring a phosphatidyl group from a second CDP-diacylglycerol to PG. It requires a divalent metal cation cofactor.

Proteins:
Glycerol-3-phosphate acyltransferase 1, mitochondrial (Gpam, Q61586); Phosphatidylglycerophosphatase and protein-tyrosine phosphatase 1 (Ptpmt1, Q66GT5); CDP-diacylglycerol--glycerol-3-phosphate 3-phosphatidyltransferase, mitochondrial (Pgs1, Q8BHF7); Phosphatidate cytidylyltransferase 2 (Cds2, Q99L43); 1-acyl-sn-glycerol-3-phosphate acyltransferase epsilon (Agpat5, Q9D1E8); Cardiolipin synthase (CMP-forming) (Crls1, Q80ZM8); Glycerol-3-phosphate dehydrogenase [NAD(+)], cytoplasmic (Gpd1, P13707)

Metabolites:
Arachidonyl-CoA; CDP-DG(20:4(5Z,8Z,11Z,14Z)/22:5(4Z,7Z,10Z,13Z,16Z)); CDP-DG(22:6(4Z,7Z,10Z,13Z,16Z,19Z)/22:5(4Z,7Z,10Z,13Z,16Z)); CL(20:4(5Z,8Z,11Z,14Z)/22:5(4Z,7Z,10Z,13Z,16Z)/22:6(4Z,7Z,10Z,13Z,16Z,19Z)/22:5(4Z,7Z,10Z,13Z,16Z)); Coenzyme A; Cytidine monophosphate; Cytidine triphosphate; Dihydroxyacetone phosphate; Glycerol 3-phosphate; Hydrogen Ion; LPA(20:4(5Z,8Z,11Z,14Z)/0:0); NAD; NADH; Osbondoyl-CoA; PA(20:4(5Z,8Z,11Z,14Z)/22:5(4Z,7Z,10Z,13Z,16Z)); PG(20:4(5Z,8Z,11Z,14Z)/22:5(4Z,7Z,10Z,13Z,16Z)); PGP(20:4(5Z,8Z,11Z,14Z)/22:5(4Z,7Z,10Z,13Z,16Z)); Phosphate; Pyrophosphate; Water

Reactions:
1. NADH + Dihydroxyacetone phosphate + Hydrogen Ion => NAD + Glycerol 3-phosphate; enzyme: Glycerol-3-phosphate dehydrogenase [NAD(+)], cytoplasmic (Gpd1)
2. Arachidonyl-CoA + Glycerol 3-phosphate => Coenzyme A + LPA(20:4(5Z,8Z,11Z,14Z)/0:0); enzyme: Glycerol-3-phosphate acyltransferase 1, mitochondrial (Gpam)
3. Osbondoyl-CoA + LPA(20:4(5Z,8Z,11Z,14Z)/0:0) => Coenzyme A + PA(20:4(5Z,8Z,11Z,14Z)/22:5(4Z,7Z,10Z,13Z,16Z)); enzyme: 1-acyl-sn-glycerol-3-phosphate acyltransferase epsilon (Agpat5)
4. Transport: PA(20:4(5Z,8Z,11Z,14Z)/22:5(4Z,7Z,10Z,13Z,16Z)) [Mitochondrial Outer Membrane] => PA(20:4(5Z,8Z,11Z,14Z)/22:5(4Z,7Z,10Z,13Z,16Z)) [Mitochondrial Inner Membrane]
5. Cytidine triphosphate + PA(20:4(5Z,8Z,11Z,14Z)/22:5(4Z,7Z,10Z,13Z,16Z)) => Pyrophosphate + CDP-DG(20:4(5Z,8Z,11Z,14Z)/22:5(4Z,7Z,10Z,13Z,16Z)); enzyme: Phosphatidate cytidylyltransferase 2 (Cds2); EC 2.7.7.41
6. Glycerol 3-phosphate + CDP-DG(20:4(5Z,8Z,11Z,14Z)/22:5(4Z,7Z,10Z,13Z,16Z)) => Cytidine monophosphate + PGP(20:4(5Z,8Z,11Z,14Z)/22:5(4Z,7Z,10Z,13Z,16Z)); enzyme: CDP-diacylglycerol--glycerol-3-phosphate 3-phosphatidyltransferase, mitochondrial (Pgs1); EC 2.7.8.5
7. Water + PGP(20:4(5Z,8Z,11Z,14Z)/22:5(4Z,7Z,10Z,13Z,16Z)) => PG(20:4(5Z,8Z,11Z,14Z)/22:5(4Z,7Z,10Z,13Z,16Z)) + Phosphate; enzyme: Phosphatidylglycerophosphatase and protein-tyrosine phosphatase 1 (Ptpmt1)
8. PG(20:4(5Z,8Z,11Z,14Z)/22:5(4Z,7Z,10Z,13Z,16Z)) + CDP-DG(22:6(4Z,7Z,10Z,13Z,16Z,19Z)/22:5(4Z,7Z,10Z,13Z,16Z)) => Cytidine monophosphate + CL(20:4(5Z,8Z,11Z,14Z)/22:5(4Z,7Z,10Z,13Z,16Z)/22:6(4Z,7Z,10Z,13Z,16Z,19Z)/22:5(4Z,7Z,10Z,13Z,16Z)); enzyme: Cardiolipin synthase (CMP-forming) (Crls1)

Linked pathways:
Glycolysis via Dihydroxyacetone phosphate